De Novo Triacylglycerol Biosynthesis TG(18:0/18:1(9Z)/24:0) (SMP0089882, PW090902)

Organism: Rattus norvegicus
Category: Metabolic

Reactions and transport:
1. NADH + Dihydroxyacetone phosphate + Hydrogen Ion => NAD + Glycerol 3-phosphate; catalysed by Glycerol-3-phosphate dehydrogenase [NAD(+)], cytoplasmic (Gpd1l)
2. Stearoyl-CoA + Glycerol 3-phosphate => Coenzyme A + LPA(18:0/0:0); catalysed by Glycerol-3-phosphate acyltransferase 2, mitochondrial (Gpat2)
3. Transport: LPA(18:0/0:0) [Mitochondrial Outer Membrane] => LPA(18:0/0:0) [Endoplasmic Reticulum Membrane]
4. LPA(18:0/0:0) + Oleoyl-CoA => Coenzyme A + PA(18:0/18:1(9Z)); catalysed by 1-acylglycerol-3-phosphate O-acyltransferase 1
5. Water + PA(18:0/18:1(9Z)) => DG(18:0/18:1(9Z)/0:0) + Phosphate; catalysed by Lipin 2
6. DG(18:0/18:1(9Z)/0:0) + Tetracosanoyl-CoA => Coenzyme A + TG(18:0/18:1(9Z)/24:0); catalysed by Diacylglycerol O-acyltransferase (Dgat1)

Linked pathways:
Glycolysis via Dihydroxyacetone phosphate

Proteins:
Glycerol-3-phosphate dehydrogenase [NAD(+)] (Gpd1l, D3ZAP9); Glycerol-3-phosphate acyltransferase 2, mitochondrial (Gpat2, D3ZI76); 1-acylglycerol-3-phosphate O-acyltransferase 1; Lipin 2; Diacylglycerol O-acyltransferase 1 (Dgat1, Q9ERM3)

Metabolites:
Coenzyme A; DG(18:0/18:1(9Z)/0:0); Dihydroxyacetone phosphate; Glycerol 3-phosphate; Hydrogen Ion; LPA(18:0/0:0); NAD; NADH; Oleoyl-CoA; PA(18:0/18:1(9Z)); Phosphate; Stearoyl-CoA; TG(18:0/18:1(9Z)/24:0); Tetracosanoyl-CoA; Water

Summary:
A triglyceride (TG, triacylglycerol, TAG, or triacylglyceride) is an ester derived from glycerol and three fatty acids. Triglycerides are the main constituents of body fat in humans and other animals, as well as vegetable fat. They are also present in the blood to enable the bidirectional transference of adipose fat and blood glucose from the liver, and are a major component of human skin oils (Wikipedia). De novo biosynthesis of triglycerides is also known as the phosphatidic acid pathway, and it is mainly associated with the liver and adipose tissue. All membrane-localized enzymes are coloured dark green in the image. First, dihydroxyacetone phosphate (or glycerone phosphate) from glycolysis is used by the cytosolic enzyme glycerol-3-phosphate dehydrogenase [NAD(+)] to synthesize sn-glycerol 3-phosphate. Second, the mitochondrial outer membrane enzyme glycerol-3-phosphate acyltransferase esterifies an acyl-group to the sn-1 position of sn-glycerol 3-phosphate to form 1-acyl-sn-glycerol 3-phosphate (lysophosphatidic acid or LPA). The next three steps are localized to the endoplasmic reticulum membrane. The enzyme 1-acyl-sn-glycerol-3-phosphate acyltransferase converts LPA into phosphatidic acid (1,2-diacyl-sn-glycerol 3-phosphate) by esterifying an acyl-group to the sn-2 position of the glycerol backbone. Next, magnesium-dependent phosphatidate phosphatase catalyzes the conversion of phosphatidic acid into diacylglycerol. Last, the enzyme diacylglycerol O-acyltransferase synthesizes triacylglycerol from diacylglycerol and a fatty acyl-CoA.